MIT1002_union_SEED_model (C-CoMP-STC/GEM-mit1002): Glyoxylate and dicarboxylate metabolism
Organism: Alteromonas macleodii
16 reactions and 32 genes.
The model file names no subsystems; reactions are grouped by the subsystem or pathway that their identifiers have in BiGG, VMH, KEGG or MetaCyc, so a group may be only a fragment of its pathway.

- Isocitrate => Succinate + Glyoxalate in the cytosol_0. isocitrate glyoxylate lyase succinate forming (EC 4.1.3.1), encoded by MIT1002_02831.
- NADH + Glyoxalate + H+ => NAD + Glycolate in the cytosol_0. Glycolate:NAD+ oxidoreductase (EC 1.1.1.26, 1.1.1.29, 1.1.99.14), encoded by MIT1002_04054.
- 4-Hydroxy-2-oxoglutarate <=> Pyruvate + Glyoxalate in the cytosol_0. 4 hydroxy 2 oxoglutarate glyoxylate lyase pyruvate forming (EC 4.1.3.16, 4.1.3.42), encoded by MIT1002_03744 or MIT1002_02433 or MIT1002_02403.
- NAD + Glycerate <=> NADH + H+ + Tartronate semialdehyde in the cytosol_0. Glycerate NAD plus oxidoreductase (EC 1.1.1.60), encoded by MIT1002_01976.
- Hydroxypyruvate <=> Tartronate semialdehyde in the cytosol_0. hydroxypyruvate aldose ketose isomerase (EC 5.3.1.22), encoded by MIT1002_00367.
- NADP + Glycerate <=> NADPH + H+ + Tartronate semialdehyde in the cytosol_0. Glycerate NADP plus oxidoreductase (EC 1.1.1.60), encoded by MIT1002_01976.
- L-erythro-3-Methylmalyl-CoA <=> H2O + Mesaconyl-CoA in the cytosol_0. rxn03440 (EC 4.2.1.148), encoded by MIT1002_02567 or MIT1002_01313 or MIT1002_02260.
- 2 H2O + O2 => 2 H2O2 in the cytosol_0. hydrogen-peroxide:hydrogen-peroxide oxidoreductase (EC 1.11.1.21, 1.11.1.6), encoded by MIT1002_00461 or MIT1002_03345 or MIT1002_03530 or MIT1002_02513 or MIT1002_02464.
- H+ + Oxalate => CO2 + Formate in the cytosol_0. Oxalate carboxy-lyase (EC 4.1.1.2), encoded by MIT1002_02184.
- NAD + Formate => NADH + CO2 in the cytosol_0. Formate:NAD+ oxidoreductase (EC 1.17.1.9, 1.2.1.2), encoded by MIT1002_01713.
- ATP + CoA + Oxalate => PPi + AMP + Oxalyl-CoA in the cytosol_0. Oxalate:CoA ligase (AMP-forming) (EC 6.2.1.8), encoded by MIT1002_03144.
- H2O + 10-Formyltetrahydrofolate => Formate + H+ + Tetrahydrofolate in the cytosol_0. 10-Formyltetrahydrofolate amidohydrolase (EC 3.5.1.10), encoded by MIT1002_00404 or MIT1002_00873 or MIT1002_00402.
- NAD + Glycine + Tetrahydrofolate => NADH + CO2 + NH3 + 5-10-Methylenetetrahydrofolate in the cytosol_0. glycine synthase (EC 1.4.4.2, 1.8.1.4, 2.1.2.10), encoded by MIT1002_02220 or MIT1002_02973 or MIT1002_02972 or MIT1002_03001 or MIT1002_02971.
- 2 L-Glutamate + 2 Oxidizedferredoxin <=> 2-Oxoglutarate + L-Glutamine + 2 H+ + 2 Reducedferredoxin in the cytosol_0. L-Glutamate:ferredoxin oxidoreductase (transaminating) (EC 1.4.7.1), encoded by MIT1002_02124.
- H2O + 2-Phosphoglycolate => Phosphate + Glycolate in the cytosol_0. 2-Phosphoglycolate phosphohydrolase (EC 3.1.3.18), encoded by MIT1002_01719 or MIT1002_01726 or MIT1002_02231 or MIT1002_00356.
- NAD + 1,2-Ethanediol <=> NADH + H+ + Glycolaldehyde in the cytosol_0. 1 2 Ethanediol NAD plus oxidoreductase (EC 1.1.1.77), encoded by MIT1002_01447.